Ether lipid metabolism - Marinobacter sp. CA1
KEGG pathway maca00565
Organism: Marinobacter sp. CA1 (Prokaryotes > Bacteria > other Gammaproteobacteria > Marinobacter)
Genes are placed on KEGG's reference pathway by orthology. The organism may not use every step.
Only part of this genome's gene assignments is listed here.
Class: Metabolism > Lipid metabolism

Reactions:
O-1-Alk-1-enyl-2-acyl-sn-glycero-3-phosphoethanolamine => 1-(1-Alkenyl)-sn-glycero-3-phosphoethanolamine. O-1-Alk-1-enyl-2-acyl-sn-glycero-3-phosphoethanolamine + H2O <=> 1-(1-Alkenyl)-sn-glycero-3-phosphoethanolamine + Carboxylate (R07379, EC 3.1.1.4). Catalysed by phospholipase A1/A2: J2887_20105.
1-Radyl-2-acyl-sn-glycero-3-phosphocholine => 1-Organyl-2-lyso-sn-glycero-3-phosphocholine. 1-Radyl-2-acyl-sn-glycero-3-phosphocholine + H2O <=> 1-Organyl-2-lyso-sn-glycero-3-phosphocholine + Carboxylate (R07387, EC 3.1.1.4). Catalysed by phospholipase A1/A2: J2887_20105.
